Pyruvate metabolism in Caldibacillus thermoamylovorans
Subsystem of Bacillus_thermoamylovorans (opencobra/cobratoolbox), a genome-scale metabolic model of Caldibacillus thermoamylovorans. It holds 19 reactions and 33 genes.

1. aldehyde dehydrogenase (aminoacetaldehyde, nad[c])
   Water + Nicotinamide adenine dinucleotide + Aminoacetaldehyde <=> 2 proton + Nicotinamide adenine dinucleotide - reduced + Glycine  (cytosol)
   Genes: g.239847.CDS.1864 or g.239847.CDS.1149 or g.239847.CDS.1178 or g.239847.CDS.845 or g.239847.CDS.883 or g.239847.CDS.654

2. 2-Oxogluterate synthase
   Nicotinamide adenine dinucleotide - reduced + carbon dioxide + Succinyl-CoA => 2-Oxoglutarate + Nicotinamide adenine dinucleotide + Coenzyme A  (cytosol)
   Genes: g.239847.CDS.3134 or g.239847.CDS.3001

3. alcohol dehydrogenase (glycerol), EC 1.1.1.21, 1.1.1.72
   proton + Nicotinamide adenine dinucleotide - reduced + D-Glyceraldehyde <=> Nicotinamide adenine dinucleotide + Glycerol  (cytosol)
   Genes: g.239847.CDS.3491 or g.239847.CDS.2282 or g.239847.CDS.1223 or g.239847.CDS.1734 or g.239847.CDS.1744 or g.239847.CDS.2917 or g.239847.CDS.2602

4. alcohol dehydrogenase (butanol), EC 1.1.1, 1.1.1.-
   Nicotinamide adenine dinucleotide + butanol <=> proton + Nicotinamide adenine dinucleotide - reduced + Butanal  (cytosol)
   Genes: unknown gene and g.239847.CDS.2410

5. Dihydroxyacetone phosphotransferase, EC 2.7.1.121
   Phosphoenolpyruvate + glycerone => pyruvate + Dihydroxyacetone phosphate  (cytosol)
   Genes: g.239847.CDS.889 or g.239847.CDS.889 or g.239847.CDS.77 or g.239847.CDS.281

6. methylglyoxal synthase, EC 4.2.3.3
   Dihydroxyacetone phosphate => hydrogenphosphate + methylglyoxal  (cytosol)
   Genes: g.239847.CDS.2732

7. L-Lactate dehydrogenase, reversible
   2 Ferricytochrome c + (S)-lactate <=> 2 proton + pyruvate + 2 Ferrocytochrome C  (cytosol)
   Genes: g.239847.CDS.2506

8. pyruvate formate lyase, EC 2.3.1.54
   Coenzyme A + pyruvate => Acetyl-CoA + Formate  (cytosol)
   Genes: g.239847.CDS.277 or g.239847.CDS.422

9. acetaldehyde dehydrogenase (acetylating), EC 1.2.1.10
   Nicotinamide adenine dinucleotide + Coenzyme A + acetaldehyde <=> proton + Nicotinamide adenine dinucleotide - reduced + Acetyl-CoA  (cytosol)
   Genes: g.239847.CDS.2602

10. Acetyl-CoA:carbon-dioxide ligase (ADP-forming)
   Acetyl-CoA + Carboxybiotin-carboxyl-carrier protein => Holocarboxylase (biotin covalent bound to Lys residue of apoC) + Malonyl-CoA  (cytosol)
   Genes: (g.239847.CDS.2985 or g.239847.CDS.2433) and (g.239847.CDS.2361 or g.239847.CDS.2985)

11. phosphotransacetylase, EC 2.3.1.8
   hydrogenphosphate + Acetyl-CoA <=> Coenzyme A + Acetyl phosphate  (cytosol)
   Genes: g.239847.CDS.3106

12. acetate kinase, EC 2.7.2.1, 2.7.2.15
   ATP + acetate <=> ADP + Acetyl phosphate  (cytosol)
   Genes: g.239847.CDS.2599

13. acylphosphatase (2), EC 3.6.1.7
   Water + Acetyl phosphate => proton + hydrogenphosphate + acetate  (cytosol)
   Genes: g.239847.CDS.3028

14. lactaldehyde dehydrogenase, EC 1.2.1.22
   Water + Nicotinamide adenine dinucleotide + (S)-lactaldehyde => 2 proton + Nicotinamide adenine dinucleotide - reduced + (S)-lactate  (cytosol)
   Genes: g.239847.CDS.2249

15. S lactate acetaldehyde lyase formate forming, irreversible
   (S)-lactate => acetaldehyde + Formate  (cytosol)
   Genes: g.239847.CDS.2621

16. L-Lactate dehydrogenase (ubiquinone), EC 1.1.2.3
   Ubiquinone-8 + (S)-lactate => pyruvate + Ubiquinol-8  (cytosol)
   Genes: g.239847.CDS.2506

17. L-Lactate dehydrogenase (menaquinone), EC 1.1.2.3
   Menaquinone 8 + (S)-lactate => pyruvate + Menaquinol 8  (cytosol)
   Genes: g.239847.CDS.2506

18. Lactaldehyde reductase (glycolaldehyde)
   proton + Nicotinamide adenine dinucleotide - reduced + glycolaldehyde <=> Nicotinamide adenine dinucleotide + 1,2-Ethanediol  (cytosol)
   Genes: g.239847.CDS.2875

19. malic enzyme (NADP), EC 1.1.1.40
   Nicotinamide adenine dinucleotide phosphate + (S)-malate(2-) => Nicotinamide adenine dinucleotide phosphate - reduced + carbon dioxide + pyruvate  (cytosol)
   Genes: g.239847.CDS.2969